# Metabolic pathways - Carya illinoinensis (pecan) (part 6 of 13)
KEGG pathway cill01100
Organism: Carya illinoinensis (pecan) (Eukaryotes > Plants > Eudicots > Walnut family)
The steps and any description are KEGG's general ones. This genome's genes are matched to them by orthology.

Plastoquinone biosynthesis, homogentisate + solanesyl-PP => plastoquinol (module M00933, complete in this genome):
(2) 2-Methyl-6-solanyl-1,4-benzoquinol <=> Plastoquinol-9. S-Adenosyl-L-methionine + 2-Methyl-6-solanyl-1,4-benzoquinol <=> S-Adenosyl-L-homocysteine + Plastoquinol-9 (R10709, EC 2.1.1.295). Catalysed by MPBQ/MSBQ methyltransferase: 122300743, 122316801, 122318706.

UDP-L-Ara biosynthesis, L-Ala => UDP-L-Ala (module M00998, complete in this genome):
(1) L-Arabinose <=> beta-L-Arabinose 1-phosphate. ATP + L-Arabinose <=> ADP + beta-L-Arabinose 1-phosphate (R01754, EC 2.7.1.46). Catalysed by L-arabinokinase: 122315099, 122318192.
(2) beta-L-Arabinose 1-phosphate <=> UDP-L-arabinose. UTP + beta-L-Arabinose 1-phosphate <=> Diphosphate + UDP-L-arabinose (R03077, EC 2.7.7.64). Catalysed by UDP-sugar pyrophosphorylase: 122296207, 122299491.

GDP-L-Fuc biosynthesis, GDP-Man => GDP-L-Fuc (module M01016, complete in this genome):
(1) GDP-mannose <=> GDP-4-dehydro-6-deoxy-D-mannose. GDP-mannose <=> GDP-4-dehydro-6-deoxy-D-mannose + H2O (R00888, EC 4.2.1.47). Catalysed by GDPmannose 4,6-dehydratase: 122318767.
(2) GDP-4-dehydro-6-deoxy-D-mannose <=> GDP-L-fucose. GDP-L-fucose + NADP+ <=> GDP-4-dehydro-6-deoxy-D-mannose + NADPH + H+ (R05692, EC 1.1.1.271). Catalysed by GDP-L-fucose synthase: 122297626, 122298400.

GDP-L-Fuc biosynthesis, L-Fuc => GDP-L-Fuc (module M01001, complete in this genome):
(1) L-Fucose <=> L-Fucose 1-phosphate. ATP + L-Fucose <=> ADP + L-Fucose 1-phosphate (R03161, EC 2.7.1.52). Catalysed by fucokinase / fucose-1-phosphate guanylyltransferase: 122299972.
(2) L-Fucose 1-phosphate <=> GDP-L-fucose. GTP + L-Fucose 1-phosphate <=> Diphosphate + GDP-L-fucose (R01951, EC 2.7.7.30). Catalysed by fucokinase / fucose-1-phosphate guanylyltransferase: 122299972.

Reductive pentose phosphate cycle (Calvin cycle) (module M00165, partly present):
(1) CO2 + D-Ribulose 1,5-bisphosphate <=> 3-Phospho-D-glycerate. D-Ribulose 1,5-bisphosphate + CO2 + H2O <=> 2 3-Phospho-D-glycerate (R00024, EC 4.1.1.39). Catalysed by ribulose-bisphosphate carboxylase small chain: 122295875, 122295876, 122302812, 122315249.
(2) 3-Phospho-D-glycerate <=> 3-Phospho-D-glyceroyl phosphate. Reaction R01512 (122275773, 122276691, 122282968, 122282969), as in step 7 of module M00001.
(3) 3-Phospho-D-glyceroyl phosphate <=> D-Glyceraldehyde 3-phosphate. Reaction R01061 (122281326, 122281990, 122306650, 122311919, 122313318), as in step 6 of module M00001. Alternatively: Reaction R01063 (122311510, 122313310, 122317351, 122317760), as in step 6 of module M00001.
(4) D-Glyceraldehyde 3-phosphate <=> Glycerone phosphate. Reaction R01015 (122291061, 122291576, 122311071), as in step 5 of module M00001.
(5) D-Glyceraldehyde 3-phosphate + Glycerone phosphate <=> D-Fructose 1,6-bisphosphate. Reaction R01068 (122275793, 122278758, 122290037, 122310954, 122314257), as in step 4 of module M00001.
(6) D-Fructose 1,6-bisphosphate <=> D-Fructose 6-phosphate. Reaction R00762 (122277733, 122299290, 122310876, 122311264), as in step 8 of module M00003.
(7) D-Fructose 6-phosphate + D-Glyceraldehyde 3-phosphate <=> D-Erythrose 4-phosphate + D-Xylulose 5-phosphate. Reaction R01067 (122287340, 122301248), as in step 8 of module M00004.
(8) D-Erythrose 4-phosphate + Glycerone phosphate <=> Sedoheptulose 1,7-bisphosphate. Sedoheptulose 1,7-bisphosphate <=> Glycerone phosphate + D-Erythrose 4-phosphate (R01829, EC 4.1.2.13). Catalysed by fructose-bisphosphate aldolase, class I: 122275793, 122278758, 122290037, 122310954, 122314257.
(9) From the product of step 7: D-Erythrose 4-phosphate + D-Fructose 6-phosphate <=> Sedoheptulose 7-phosphate + D-Glyceraldehyde 3-phosphate. Reaction R08575 (122281480, 122310884, 122313417), as in step 7 of module M00004.
(10) From the product of step 8: Sedoheptulose 1,7-bisphosphate <=> Sedoheptulose 7-phosphate. Sedoheptulose 1,7-bisphosphate + H2O <=> Sedoheptulose 7-phosphate + Orthophosphate (R01845, EC 3.1.3.37). Catalysed by sedoheptulose-bisphosphatase: 122291799.
(11) Sedoheptulose 7-phosphate + D-Glyceraldehyde 3-phosphate <=> D-Ribose 5-phosphate + D-Xylulose 5-phosphate. Reaction R01641 (122287340, 122301248), as in step 6 of module M00004.
(12) D-Ribose 5-phosphate <=> D-Ribulose 5-phosphate. Reaction R01056 (122278277, 122308833, 122313951, 122316783), as in step 5 of module M00004.
(13) From the product of step 11: D-Xylulose 5-phosphate <=> D-Ribulose 5-phosphate. Reaction R01529 (122281153, 122306598), as in step 4 of module M00004.
(14) D-Ribulose 5-phosphate <=> D-Ribulose 1,5-bisphosphate. ATP + D-Ribulose 5-phosphate <=> ADP + D-Ribulose 1,5-bisphosphate (R01523, EC 2.7.1.19). Catalysed by phosphoribulokinase: 122281621, 122290290.

Citrate cycle (TCA cycle, Krebs cycle) (module M00009, partly present):
(1) Acetyl-CoA + Oxaloacetate <=> Citrate. Reaction R00351 (122299187, 122304182, 122307617), as in step 1 of module M00010.
(2) Citrate <=> Isocitrate. Reaction R01325 (122281497, 122303810, 122307351, 122315938), as in step 2 of module M00010. Then: Reaction R01900 (122281497, 122303810, 122307351, 122315938), as in step 2 of module M00010. Alternatively: Reaction R01324 (122281497, 122303810, 122307351, 122315938), as in step 2 of module M00010.
(3) Isocitrate <=> 2-Oxoglutarate. Reaction R01899 (122296347, 122302610, 122302956, 122307148), as in step 3 of module M00010. Then: Reaction R00268 (122296347, 122302610, 122302956, 122307148), as in step 3 of module M00010. Alternatively: Reaction R00267 (122296347, 122302610, 122302956, 122307148), as in step 3 of module M00010. Alternatively: Reaction R00709 (122276278, 122279951, 122309835, 122315714), as in step 3 of module M00010.
(4) 2-Oxoglutarate + Enzyme N6-(lipoyl)lysine => [Dihydrolipoyllysine-residue succinyltransferase] S-succinyldihydrolipoyllysine. 2-Oxoglutarate + Thiamin diphosphate <=> 3-Carboxy-1-hydroxypropyl-ThPP + CO2 (R00621, EC 1.2.4.2). Catalysed by 2-oxoglutarate dehydrogenase E1 component: 122290449, 122301383. Then: 3-Carboxy-1-hydroxypropyl-ThPP + Enzyme N6-(lipoyl)lysine <=> [Dihydrolipoyllysine-residue succinyltransferase] S-succinyldihydrolipoyllysine + Thiamin diphosphate (R03316, EC 1.2.4.2). Catalysed by 2-oxoglutarate dehydrogenase E1 component: 122290449, 122301383. Alternatively: 2-Oxoglutarate + Enzyme N6-(lipoyl)lysine <=> [Dihydrolipoyllysine-residue succinyltransferase] S-succinyldihydrolipoyllysine + CO2 (R01700, EC 1.2.4.2). Catalysed by 2-oxoglutarate dehydrogenase E1 component: 122290449, 122301383.
(5) [Dihydrolipoyllysine-residue succinyltransferase] S-succinyldihydrolipoyllysine => Succinyl-CoA + Enzyme N6-(dihydrolipoyl)lysine. Succinyl-CoA + Enzyme N6-(dihydrolipoyl)lysine <=> CoA + [Dihydrolipoyllysine-residue succinyltransferase] S-succinyldihydrolipoyllysine (R02570, EC 2.3.1.61). Catalysed by 2-oxoglutarate dehydrogenase E2 component (dihydrolipoamide succinyltransferase): 122276010, 122282869, 122303796.
(6) Enzyme N6-(dihydrolipoyl)lysine <=> Enzyme N6-(lipoyl)lysine. Reaction R07618 (122300334, 122317458, 122318151), as in step 4 of module M00036.
(7) Succinyl-CoA <=> Succinate. GTP + Succinate + CoA <=> GDP + Orthophosphate + Succinyl-CoA (R00432, EC 6.2.1.4). Catalysed by succinyl-CoA synthetase alpha subunit: 122299455; succinyl-CoA synthetase beta subunit: 122305369, 122306056. Alternatively: ITP + Succinate + CoA <=> IDP + Orthophosphate + Succinyl-CoA (R00727, EC 6.2.1.4). Catalysed by succinyl-CoA synthetase alpha subunit: 122299455; succinyl-CoA synthetase beta subunit: 122305369, 122306056.
(8) Succinate <=> Fumarate. Quinone + Succinate <=> Hydroquinone + Fumarate (R02164, EC 1.3.5.1). Catalysed by succinate dehydrogenase (ubiquinone) flavoprotein subunit: 122297022, 122307505; succinate dehydrogenase (ubiquinone) iron-sulfur subunit: 122307371, 122307638.
(9) Fumarate <=> (S)-Malate. (S)-Malate <=> Fumarate + H2O (R01082, EC 4.2.1.2). Catalysed by fumarate hydratase, class II: 122316823.
(10) (S)-Malate <=> Oxaloacetate. Reaction R00342 (122277016, 122292290, 122300681, 122280792, 122281637, 122289519, 122316792, 122319374), as in step 6 of module M00012.

Photorespiration (module M00532, partly present):
(1) D-Ribulose 1,5-bisphosphate <=> 2-Phosphoglycolate + 3-Phospho-D-glycerate. D-Ribulose 1,5-bisphosphate + Oxygen <=> 3-Phospho-D-glycerate + 2-Phosphoglycolate (R03140, EC 4.1.1.39). Catalysed by ribulose-bisphosphate carboxylase small chain: 122295875, 122295876, 122302812, 122315249.
(2) 2-Phosphoglycolate <=> Glycolate. 2-Phosphoglycolate + H2O <=> Glycolate + Orthophosphate (R01334, EC 3.1.3.18). Catalysed by phosphoglycolate phosphatase: 122275889, 122276401, 122316599.
(3) Glycolate + Oxygen <=> Glyoxylate + Hydrogen peroxide (R00475, EC 1.1.3.15). Catalysed by (S)-2-hydroxy-acid oxidase: 122275676, 122279967, 122280303, 122280344.
(4) Hydrogen peroxide => Oxygen. 2 Hydrogen peroxide <=> Oxygen + 2 H2O (R00009, EC 1.11.1.6). Catalysed by catalase: 122315684, 122315685, 122319174.
(5) From the product of step 3: Glyoxylate + L-Glutamate <=> 2-Oxoglutarate + Glycine. Glycine + 2-Oxoglutarate <=> Glyoxylate + L-Glutamate (R00372, EC 2.6.1.4, 2.6.1.44). Catalysed by alanine-glyoxylate transaminase / (R)-3-amino-2-methylpropionate-pyruvate transaminase: 122275744, 122279871, 122291047, 122303563; alanine-glyoxylate transaminase / serine-glyoxylate transaminase / serine-pyruvate transaminase: 122291862, 122294708; glutamate--glyoxylate aminotransferase: 122311265, 122314303.
  Alternative to step 5: Glyoxylate <=> Glycine. L-Alanine + Glyoxylate <=> Pyruvate + Glycine (R00369, EC 2.6.1.44). Catalysed by alanine-glyoxylate transaminase / (R)-3-amino-2-methylpropionate-pyruvate transaminase: 122275744, 122279871, 122291047, 122303563; alanine-glyoxylate transaminase / serine-glyoxylate transaminase / serine-pyruvate transaminase: 122291862, 122294708; glutamate--glyoxylate aminotransferase: 122311265, 122314303.
(6) Glycine <=> L-Serine. 5,10-Methylenetetrahydrofolate + Glycine + H2O <=> Tetrahydrofolate + L-Serine (R00945, EC 2.1.2.1). Catalysed by glycine hydroxymethyltransferase: 122300173, 122300256, 122300258, 122309608, 122310552, 122313457, 122315742, 122316844, 122317345.
(7) L-Serine + Glyoxylate <=> Hydroxypyruvate + Glycine (R00588, EC 2.6.1.45). Catalysed by alanine-glyoxylate transaminase / serine-glyoxylate transaminase / serine-pyruvate transaminase: 122291862, 122294708.
(8) Hydroxypyruvate <=> D-Glycerate. D-Glycerate + NAD+ <=> Hydroxypyruvate + NADH + H+ (R01388, EC 1.1.1.29, 1.1.1.81). Catalysed by glycerate dehydrogenase: 122308819; glyoxylate/hydroxypyruvate reductase: 122286344, 122289637, 122290461. Alternatively: D-Glycerate + NADP+ <=> Hydroxypyruvate + NADPH + H+ (R01392, EC 1.1.1.79, 1.1.1.81). Catalysed by glyoxylate/hydroxypyruvate reductase: 122286344, 122289637, 122290461; glyoxylate/succinic semialdehyde reductase: 122281234, 122319173.
(9) D-Glycerate <=> 3-Phospho-D-glycerate. ATP + D-Glycerate <=> ADP + 3-Phospho-D-glycerate (R01514, EC 2.7.1.31). Catalysed by D-glycerate 3-kinase: 122301079.
(10) From the product of step 7: Glycine <=> Ammonia. Reaction R01221 (122297560, 122300334, 122317458, 122318151, 122276012, 122279688, 122276240, 122280110, 122280546, 122289078), as in step 4 of module M00621.

Cholesterol biosynthesis, FPP => cholesterol (module M00101, partly present):
(1) trans,trans-Farnesyl diphosphate <=> Presqualene diphosphate. 2 trans,trans-Farnesyl diphosphate <=> Diphosphate + Presqualene diphosphate (R00702, EC 2.5.1.21). Catalysed by farnesyl-diphosphate farnesyltransferase: 122311028, 122314026.
(2) Presqualene diphosphate <=> Squalene. Presqualene diphosphate + NADPH + H+ <=> Diphosphate + Squalene + NADP+ (R02872, EC 2.5.1.21). Catalysed by farnesyl-diphosphate farnesyltransferase: 122311028, 122314026.
(3) Squalene <=> (S)-2,3-Epoxysqualene. Squalene + Oxygen + [Reduced NADPH---hemoprotein reductase] <=> (S)-2,3-Epoxysqualene + [Oxidized NADPH---hemoprotein reductase] + H2O (R02874, EC 1.14.14.17). Catalysed by squalene monooxygenase: 122274729, 122274730, 122274732, 122308970, 122314750, 122315530, 122317948, 122318877.
(4) (S)-2,3-Epoxysqualene <=> Lanosterol. Reaction R03199. No gene is listed for this step.
(5) Lanosterol <=> 4,4-Dimethyl-5alpha-cholesta-8,14,24-trien-3beta-ol. Lanosterol + 3 [Reduced NADPH---hemoprotein reductase] + 3 Oxygen <=> 4,4-Dimethyl-5alpha-cholesta-8,14,24-trien-3beta-ol + Formate + 3 [Oxidized NADPH---hemoprotein reductase] + 4 H2O (R05640, EC 1.14.14.154). Catalysed by sterol 14alpha-demethylase: 122310454, 122313495.
(6) 4,4-Dimethyl-5alpha-cholesta-8,14,24-trien-3beta-ol <=> 14-Demethyllanosterol. 14-Demethyllanosterol + NADP+ <=> 4,4-Dimethyl-5alpha-cholesta-8,14,24-trien-3beta-ol + NADPH + H+ (R05639, EC 1.3.1.70). Catalysed by Delta14-sterol reductase: 122277310.
(7) 14-Demethyllanosterol <=> 4alpha-Methylzymosterol-4-carboxylate. Reaction R07509. No gene is listed for this step.
(8) 4alpha-Methylzymosterol-4-carboxylate <=> 3-Keto-4-methylzymosterol. Reaction R07494. No gene is listed for this step.
(9) 3-Keto-4-methylzymosterol <=> 4alpha-Methylzymosterol. Reaction R07495. No gene is listed for this step.
(10) 4alpha-Methylzymosterol <=> 4alpha-Carboxy-5alpha-cholesta-8,24-dien-3beta-ol. Reaction R12403. No gene is listed for this step.
(11) 4alpha-Carboxy-5alpha-cholesta-8,24-dien-3beta-ol <=> Zymosterone. Reaction R12404. No gene is listed for this step.
(12) Zymosterone <=> Zymosterol. Reaction R12405. No gene is listed for this step.
(13) Zymosterol <=> 5alpha-Cholest-8-en-3beta-ol. Zymosterol + NADPH + H+ <=> 5alpha-Cholest-8-en-3beta-ol + NADP+ (R07498, EC 1.3.1.72). Catalysed by Delta24-sterol reductase: 122314496.
(14) 5alpha-Cholest-8-en-3beta-ol <=> Lathosterol. Lathosterol <=> 5alpha-Cholest-8-en-3beta-ol (R03353, EC 5.3.3.5). Catalysed by cholestenol Delta-isomerase: 122314483.
(15) Lathosterol <=> 7-Dehydrocholesterol. Lathosterol + 2 Ferrocytochrome b5 + Oxygen + 2 H+ <=> 7-Dehydrocholesterol + 2 Ferricytochrome b5 + 2 H2O (R07215, EC 1.14.19.20). Catalysed by Delta7-sterol 5-desaturase: 122302834, 122308219.
(16) 7-Dehydrocholesterol <=> Cholesterol. Cholesterol + NAD+ <=> 7-Dehydrocholesterol + NADH + H+ (R01451, EC 1.3.1.21). Catalysed by 7-dehydrocholesterol reductase: 122313108. Alternatively: Cholesterol + NADP+ <=> 7-Dehydrocholesterol + NADPH + H+ (R01456, EC 1.3.1.21). Catalysed by 7-dehydrocholesterol reductase: 122313108.

GPI-anchor biosynthesis, core oligosaccharide (module M00065, partly present):
(1) 1-Phosphatidyl-D-myo-inositol <=> (GlcNAc)1 (Ino-P)1. UDP-N-acetyl-D-glucosamine + 1-Phosphatidyl-D-myo-inositol <=> UDP + G00143 (R05916, EC 2.4.1.198). Catalysed by phosphatidylinositol N-acetylglucosaminyltransferase subunit A: 122299876; phosphatidylinositol N-acetylglucosaminyltransferase subunit H: 122318037; phosphatidylinositol N-acetylglucosaminyltransferase subunit C: 122276490, 122277757; phosphatidylinositol N-acetylglucosaminyltransferase subunit Q: 122276385; phosphatidylinositol N-acetylglucosaminyltransferase subunit P: 122292442, 122294541; dolichol phosphate-mannose biosynthesis regulatory protein: 122282758, 122290514.
(2) (GlcNAc)1 (Ino-P)1 <=> (GlcN)1 (Ino-P)1. G00143 + H2O <=> G00144 + Acetate (R05917, EC 3.5.1.89). Catalysed by N-acetylglucosaminylphosphatidylinositol deacetylase: 122296108.
(3) (GlcN)1 (Ino-P)1 <=> (GlcN)1 (Ino(acyl)-P)1. G00144 + Palmitoyl-CoA <=> G00145 + CoA (R05918, EC 2.3.-.-). Catalysed by glucosaminylphosphatidylinositol acyltransferase: 122290030.
(4) (GlcN)1 (Ino(acyl)-P)1 <=> (GlcN)1 (Ino(acyl)-P)1 (Man)1. Dolichyl phosphate D-mannose + G00145 <=> Dolichyl phosphate + G00146 (R05919, EC 2.4.1.-). Catalysed by GPI mannosyltransferase 1 subunit M: 122290792; GPI mannosyltransferase 1 subunit X: 122282096.
(5) (GlcN)1 (Ino(acyl)-P)1 (Man)1 <=> (GlcN)1 (Ino(acyl)-P)1 (Man)2. G00146 + Dolichyl phosphate D-mannose <=> G13128 + Dolichyl phosphate (R12350, EC 2.4.1.-). Catalysed by GPI mannosyltransferase 2: 122291686, 122291688, 122292280.
(6) (GlcN)1 (Ino(acyl)-P)1 (Man)2 <=> (GlcN)1 (Ino(acyl)-P)1 (Man)2 (EtN)1 (P)1. G13128 + Phosphatidylethanolamine <=> G00148 + 1,2-Diacyl-sn-glycerol (R12351, EC 2.7.-.-). Catalysed by GPI ethanolamine phosphate transferase 1: 122302543.
(7) (GlcN)1 (Ino(acyl)-P)1 (Man)2 (EtN)1 (P)1 <=> (GlcN)1 (Ino(acyl)-P)1 (Man)3 (EtN)1 (P)1. Dolichyl phosphate D-mannose + G00148 <=> Dolichyl phosphate + G00149 (R05922, EC 2.4.1.-). Catalysed by GPI mannosyltransferase 3: 122316782.
(8) (GlcN)1 (Ino(acyl)-P)1 (Man)3 (EtN)1 (P)1 <=> (GlcN)1 (Ino(acyl)-P)1 (Man)3 (EtN)2 (P)2. Phosphatidylethanolamine + G00149 <=> 1,2-Diacyl-sn-glycerol + G13044 (R08107, EC 2.7.-.-). Catalysed by GPI ethanolamine phosphate transferase 2/3 subunit F: 122301200, 122310977; GPI ethanolamine phosphate transferase 3 subunit O: 122308366.
(9) (GlcN)1 (Ino(acyl)-P)1 (Man)3 (EtN)2 (P)2 <=> (GlcN)1 (Ino(acyl)-P)1 (Man)3 (EtN)3 (P)3. Phosphatidylethanolamine + G13044 <=> 1,2-Diacyl-sn-glycerol + G13152 (R12702, EC 2.7.-.-). Catalysed by GPI ethanolamine phosphate transferase 2/3 subunit F: 122301200, 122310977; ethanolamine phosphate transferase 2 subunit G: 122315553.

Pimeloyl-ACP biosynthesis, BioC-BioH pathway, malonyl-ACP => pimeloyl-ACP (module M00572, partly present):
(1) Malonyl-[acyl-carrier protein] <=> Malonyl-[acp] methyl ester. Reaction R09543. No gene is listed for this step.
(2) Malonyl-[acp] methyl ester <=> 3-Ketoglutaryl-[acp] methyl ester. Malonyl-[acp] methyl ester + Malonyl-[acyl-carrier protein] <=> 3-Ketoglutaryl-[acp] methyl ester + CO2 + Acyl-carrier protein (R10115, EC 2.3.1.179). Catalysed by 3-oxoacyl-[acyl-carrier-protein] synthase II: 122275783, 122279472, 122282752, 122300718, 122304247, 122306109, 122307748.
(3) 3-Ketoglutaryl-[acp] methyl ester <=> 3-Hydroxyglutaryl-[acp] methyl ester. 3-Ketoglutaryl-[acp] methyl ester + NADPH + H+ <=> 3-Hydroxyglutaryl-[acp] methyl ester + NADP+ (R10116, EC 1.1.1.100). Catalysed by 3-oxoacyl-[acyl-carrier protein] reductase: 122289087, 122311657, 122313332.
(4) 3-Hydroxyglutaryl-[acp] methyl ester <=> Enoylglutaryl-[acp] methyl ester. 3-Hydroxyglutaryl-[acp] methyl ester <=> Enoylglutaryl-[acp] methyl ester + H2O (R10117, EC 4.2.1.59). Catalysed by 3-hydroxyacyl-[acyl-carrier-protein] dehydratase: 122303591, 122309477.
(5) Enoylglutaryl-[acp] methyl ester <=> Glutaryl-[acp] methyl ester. Enoylglutaryl-[acp] methyl ester + NADPH + H+ <=> Glutaryl-[acp] methyl ester + NADP+ (R10118, EC 1.3.1.10). Catalysed by enoyl-[acyl-carrier protein] reductase I: 122292766, 122294296.
(6) Glutaryl-[acp] methyl ester <=> 3-Ketopimeloyl-[acp] methyl ester. Glutaryl-[acp] methyl ester + Malonyl-[acyl-carrier protein] <=> 3-Ketopimeloyl-[acp] methyl ester + CO2 + Acyl-carrier protein (R10119, EC 2.3.1.179). Catalysed by 3-oxoacyl-[acyl-carrier-protein] synthase II: 122275783, 122279472, 122282752, 122300718, 122304247, 122306109, 122307748.
(7) 3-Ketopimeloyl-[acp] methyl ester <=> 3-Hydroxypimeloyl-[acp] methyl ester. 3-Ketopimeloyl-[acp] methyl ester + NADPH + H+ <=> 3-Hydroxypimeloyl-[acp] methyl ester + NADP+ (R10120, EC 1.1.1.100). Catalysed by 3-oxoacyl-[acyl-carrier protein] reductase: 122289087, 122311657, 122313332.
(8) 3-Hydroxypimeloyl-[acp] methyl ester <=> Enoylpimeloyl-[acp] methyl ester. 3-Hydroxypimeloyl-[acp] methyl ester <=> Enoylpimeloyl-[acp] methyl ester + H2O (R10121, EC 4.2.1.59). Catalysed by 3-hydroxyacyl-[acyl-carrier-protein] dehydratase: 122303591, 122309477.
(9) Enoylpimeloyl-[acp] methyl ester <=> Pimeloyl-[acyl-carrier protein] methyl ester. Enoylpimeloyl-[acp] methyl ester + NADPH + H+ <=> Pimeloyl-[acyl-carrier protein] methyl ester + NADP+ (R10122, EC 1.3.1.10). Catalysed by enoyl-[acyl-carrier protein] reductase I: 122292766, 122294296.
(10) Pimeloyl-[acyl-carrier protein] methyl ester <=> Pimeloyl-[acyl-carrier protein]. Reaction R09725. No gene is listed for this step.

Heme biosynthesis, bacteria, glutamyl-tRNA => coproporphyrin III => heme (module M00926, partly present):
(1) L-Glutamyl-tRNA(Glu) <=> (S)-4-Amino-5-oxopentanoate. Reaction R04109 (122310984, 122314910, 122318924), as in step 2 of module M00121.
(2) (S)-4-Amino-5-oxopentanoate <=> 5-Aminolevulinate. Reaction R02272 (122281055), as in step 3 of module M00121.
(3) 5-Aminolevulinate <=> Porphobilinogen. Reaction R00036 (122299078), as in step 4 of module M00121.
(4) Porphobilinogen <=> Hydroxymethylbilane. Reaction R00084 (122316886), as in step 5 of module M00121.
(5) Hydroxymethylbilane <=> Uroporphyrinogen III. Reaction R03165 (122299428), as in step 6 of module M00121.
(6) Uroporphyrinogen III <=> Coproporphyrinogen III. Reaction R03197 (122281321, 122289179, 122292575, 122301556), as in step 7 of module M00121.
(7) Coproporphyrinogen III <=> Coproporphyrin III. Coproporphyrinogen III + 3 Oxygen <=> Coproporphyrin III + 3 Hydrogen peroxide (R04178, EC 1.3.3.15). Catalysed by protoporphyrinogen/coproporphyrinogen III oxidase: 122307623, 122315760.
(8) Coproporphyrin III <=> Fe-coproporphyrin III. Fe-coproporphyrin III + 2 H+ <=> Coproporphyrin III + Fe2+ (R11329, EC 4.99.1.9). Catalysed by protoporphyrin/coproporphyrin ferrochelatase: 122297509, 122305226, 122308461.
(9) Fe-coproporphyrin III <=> Heme. Reaction R11522. No gene is listed for this step.

Siroheme biosynthesis, glutamyl-tRNA => siroheme (module M00846, partly present):
(1) L-Glutamyl-tRNA(Glu) <=> (S)-4-Amino-5-oxopentanoate. Reaction R04109 (122310984, 122314910, 122318924), as in step 2 of module M00121.
(2) (S)-4-Amino-5-oxopentanoate <=> 5-Aminolevulinate. Reaction R02272 (122281055), as in step 3 of module M00121.
(3) 5-Aminolevulinate <=> Porphobilinogen. Reaction R00036 (122299078), as in step 4 of module M00121.
(4) Porphobilinogen <=> Hydroxymethylbilane. Reaction R00084 (122316886), as in step 5 of module M00121.
(5) Hydroxymethylbilane <=> Uroporphyrinogen III. Reaction R03165 (122299428), as in step 6 of module M00121.
(6) Uroporphyrinogen III <=> Precorrin 2. 2 S-Adenosyl-L-methionine + Uroporphyrinogen III <=> 2 S-Adenosyl-L-homocysteine + Precorrin 2 (R03194, EC 2.1.1.107). Catalysed by uroporphyrin-III C-methyltransferase: 122292609.
(7) Precorrin 2 <=> Sirohydrochlorin. Reaction R03947. No gene is listed for this step.
(8) Sirohydrochlorin <=> Siroheme. Siroheme + 2 H+ <=> Fe2+ + Sirohydrochlorin (R02864, EC 4.99.1.4). Catalysed by sirohydrochlorin ferrochelatase: 122299236.

Adenine ribonucleotide degradation, AMP => Urate (module M00958, partly present):
(1) AMP <=> IMP. AMP + H2O <=> IMP + Ammonia (R00181, EC 3.5.4.6). Catalysed by AMP deaminase: 122275788, 122310927, 122313604.
(2) IMP <=> Inosine. IMP + H2O <=> Inosine + Orthophosphate (R01126, EC 3.1.3.5). Catalysed by 5'/3'-nucleotidase: 122275234, 122281228, 122300944, 122304345.
(3) From the substrate of step 1: AMP <=> Adenosine. AMP + H2O <=> Adenosine + Orthophosphate (R00183, EC 3.1.3.5). Catalysed by 5'/3'-nucleotidase: 122275234, 122281228, 122300944, 122304345.
(4) Adenosine <=> Inosine. Reaction R01560. No gene is listed for this step.
(5) Inosine <=> Hypoxanthine. Reaction R01863. No gene is listed for this step.
(6) Hypoxanthine <=> Xanthine. Hypoxanthine + NAD+ + H2O <=> Xanthine + NADH + H+ (R01768, EC 1.17.1.4). Catalysed by xanthine dehydrogenase/oxidase: 122294799. Alternatively: Hypoxanthine + Oxygen + H2O <=> Xanthine + Hydrogen peroxide (R01769, EC 1.17.3.2). Catalysed by xanthine dehydrogenase/oxidase: 122294799.
(7) Xanthine <=> Urate. Xanthine + NAD+ + H2O <=> Urate + NADH + H+ (R02103, EC 1.17.1.4). Catalysed by xanthine dehydrogenase/oxidase: 122294799. Alternatively: Xanthine + H2O + Oxygen <=> Urate + Hydrogen peroxide (R02107, EC 1.17.3.2). Catalysed by xanthine dehydrogenase/oxidase: 122294799.

Ubiquinone biosynthesis, eukaryotes, 4-hydroxybenzoate + polyprenyl-PP => ubiquinone (module M00128, partly present):
(1) 4-Hydroxybenzoate + all-trans-Polyprenyl diphosphate <=> 4-Hydroxy-3-polyprenylbenzoate. all-trans-Polyprenyl diphosphate + 4-Hydroxybenzoate <=> 4-Hydroxy-3-polyprenylbenzoate + Diphosphate (R05000, EC 2.5.1.39). Catalysed by 4-hydroxybenzoate polyprenyltransferase: 122310247.
(2) 4-Hydroxy-3-polyprenylbenzoate <=> 3,4-Dihydroxy-5-polyprenylbenzoate. 4-Hydroxy-3-polyprenylbenzoate + 2 Reduced [2Fe-2S] ferredoxin + Oxygen + 2 H+ <=> 3,4-Dihydroxy-5-polyprenylbenzoate + 2 Oxidized [2Fe-2S] ferredoxin + H2O (R08770, EC 1.14.15.45). Catalysed by 4-hydroxy-3-polyprenylbenzoate 5-hydroxylase / 2-methoxy-6-polyprenylphenol 4-hydroxylase: 122300291.
(3) 3,4-Dihydroxy-5-polyprenylbenzoate <=> 3-Methoxy-4-hydroxy-5-polyprenylbenzoate. 3,4-Dihydroxy-5-polyprenylbenzoate + S-Adenosyl-L-methionine <=> 3-Methoxy-4-hydroxy-5-polyprenylbenzoate + S-Adenosyl-L-homocysteine (R08771, EC 2.1.1.114). Catalysed by polyprenyldihydroxybenzoate methyltransferase / 3-demethylubiquinol 3-O-methyltransferase: 122304180.
(4) 3-Methoxy-4-hydroxy-5-polyprenylbenzoate <=> 2-Polyprenyl-6-methoxyphenol. 3-Methoxy-4-hydroxy-5-polyprenylbenzoate <=> 2-Polyprenyl-6-methoxyphenol + CO2 (R08772, EC 4.1.1.130). Catalysed by 4-hydroxy-3-methoxy-5-polyprenylbenzoate decarboxylase: 122311757.
(5) 2-Polyprenyl-6-methoxyphenol <=> 2-Methoxy-6-all-trans-polyprenyl-1,4-benzoquinol. 2-Polyprenyl-6-methoxyphenol + 2 Reduced [2Fe-2S] ferredoxin + Oxygen + 2 H+ <=> 2-Methoxy-6-all-trans-polyprenyl-1,4-benzoquinol + 2 Oxidized [2Fe-2S] ferredoxin + H2O (R13426, EC 1.14.15.46). Catalysed by 4-hydroxy-3-polyprenylbenzoate 5-hydroxylase / 2-methoxy-6-polyprenylphenol 4-hydroxylase: 122300291.
(6) 2-Methoxy-6-all-trans-polyprenyl-1,4-benzoquinol <=> 5-Methoxy-2-methyl-3-(all-trans-polyprenyl)benzene-1,4-diol. S-Adenosyl-L-methionine + 2-Methoxy-6-all-trans-polyprenyl-1,4-benzoquinol <=> S-Adenosyl-L-homocysteine + 5-Methoxy-2-methyl-3-(all-trans-polyprenyl)benzene-1,4-diol (R09737, EC 2.1.1.201). Catalysed by 2-methoxy-6-polyprenyl-1,4-benzoquinol methylase: 122317873.
(7) 5-Methoxy-2-methyl-3-(all-trans-polyprenyl)benzene-1,4-diol => 2-Polyprenyl-3-methyl-6-methoxy-1,4-benzoquinone. Reaction R13456. No gene is listed for this step.
(8) 2-Polyprenyl-3-methyl-6-methoxy-1,4-benzoquinone <=> 2-Polyprenyl-3-methyl-5-hydroxy-6-methoxy-1,4-benzoquinone. Reaction R13408. No gene is listed for this step.
(9) 2-Polyprenyl-3-methyl-5-hydroxy-6-methoxy-1,4-benzoquinone <=> Ubiquinone. 2-Polyprenyl-3-methyl-5-hydroxy-6-methoxy-1,4-benzoquinone + S-Adenosyl-L-methionine <=> Ubiquinone + S-Adenosyl-L-homocysteine (R08781, EC 2.1.1.64). Catalysed by polyprenyldihydroxybenzoate methyltransferase / 3-demethylubiquinol 3-O-methyltransferase: 122304180.

KDO2-lipid A biosynthesis, Raetz pathway, LpxL-LpxM type (module M00060, partly present):
(1) UDP-N-acetyl-alpha-D-glucosamine <=> UDP-3-O-(3-hydroxytetradecanoyl)-N-acetylglucosamine. (3R)-3-Hydroxytetradecanoyl-[acyl-carrier protein] + UDP-N-acetyl-alpha-D-glucosamine <=> Acyl-carrier protein + UDP-3-O-(3-hydroxytetradecanoyl)-N-acetylglucosamine (R04567, EC 2.3.1.129). Catalysed by UDP-N-acetylglucosamine acyltransferase: 122304382.
(2) UDP-3-O-(3-hydroxytetradecanoyl)-N-acetylglucosamine <=> UDP-3-O-(3-hydroxytetradecanoyl)-D-glucosamine. UDP-3-O-(3-hydroxytetradecanoyl)-N-acetylglucosamine + H2O <=> UDP-3-O-(3-hydroxytetradecanoyl)-D-glucosamine + Acetate (R04587, EC 3.5.1.108). Catalysed by UDP-3-O-[3-hydroxymyristoyl] N-acetylglucosamine deacetylase: 122311321.
(3) UDP-3-O-(3-hydroxytetradecanoyl)-D-glucosamine <=> UDP-2,3-bis(3-hydroxytetradecanoyl)glucosamine. Reaction R04550. No gene is listed for this step.
(4) UDP-2,3-bis(3-hydroxytetradecanoyl)glucosamine <=> Lipid X. Reaction R04549. No gene is listed for this step.
(5) UDP-2,3-bis(3-hydroxytetradecanoyl)glucosamine + Lipid X <=> Lipid A disaccharide. UDP-2,3-bis(3-hydroxytetradecanoyl)glucosamine + Lipid X <=> UDP + Lipid A disaccharide (R04606, EC 2.4.1.182). Catalysed by lipid-A-disaccharide synthase: 122306102.
(6) Lipid A disaccharide <=> 2,3,2'3'-Tetrakis(3-hydroxytetradecanoyl)-D-glucosaminyl-1,6-beta-D-glucosamine 1,4'-bisphosphate. ATP + Lipid A disaccharide <=> ADP + 2,3,2'3'-Tetrakis(3-hydroxytetradecanoyl)-D-glucosaminyl-1,6-beta-D-glucosamine 1,4'-bisphosphate (R04657, EC 2.7.1.130). Catalysed by tetraacyldisaccharide 4'-kinase: 122289933.
(7) 2,3,2'3'-Tetrakis(3-hydroxytetradecanoyl)-D-glucosaminyl-1,6-beta-D-glucosamine 1,4'-bisphosphate <=> 3-Deoxy-D-manno-octulosonyl-lipid IV(A). 2,3,2'3'-Tetrakis(3-hydroxytetradecanoyl)-D-glucosaminyl-1,6-beta-D-glucosamine 1,4'-bisphosphate + CMP-3-deoxy-D-manno-octulosonate <=> 3-Deoxy-D-manno-octulosonyl-lipid IV(A) + CMP (R04658, EC 2.4.99.12). Catalysed by 3-deoxy-D-manno-octulosonic-acid transferase: 122277179, 122279748.
(8) 3-Deoxy-D-manno-octulosonyl-lipid IV(A) <=> KDO2-lipid IVA. 3-Deoxy-D-manno-octulosonyl-lipid IV(A) + CMP-3-deoxy-D-manno-octulosonate <=> KDO2-lipid IVA + CMP (R05074, EC 2.4.99.13). Catalysed by 3-deoxy-D-manno-octulosonic-acid transferase: 122277179, 122279748.
(9) KDO2-lipid IVA <=> Lauroyl-KDO2-lipid IV(A). Reaction R05146. No gene is listed for this step.
(10) Lauroyl-KDO2-lipid IV(A) <=> KDO2-lipid A. Reaction R05075. No gene is listed for this step.

Purine degradation, xanthine => urea (module M00546, partly present):
(1) Xanthine <=> Urate. Reaction R02103 (122294799), as in step 7 of module M00958. Alternatively: Reaction R02107 (122294799), as in step 7 of module M00958.
(2) Urate <=> 5-Hydroxyisourate. Urate + Oxygen + H2O <=> 5-Hydroxyisourate + Hydrogen peroxide (R02106, EC 1.7.3.3). Catalysed by urate oxidase: 122291413.
(3) 5-Hydroxyisourate <=> 5-Hydroxy-2-oxo-4-ureido-2,5-dihydro-1H-imidazole-5-carboxylate. 5-Hydroxyisourate + H2O <=> 5-Hydroxy-2-oxo-4-ureido-2,5-dihydro-1H-imidazole-5-carboxylate (R06601, EC 3.5.2.17). Catalysed by 5-hydroxyisourate hydrolase / 2-oxo-4-hydroxy-4-carboxy-5-ureidoimidazoline decarboxylase: 122292772; hydroxyisourate hydrolase: 122315667.
(4) 5-Hydroxy-2-oxo-4-ureido-2,5-dihydro-1H-imidazole-5-carboxylate <=> (S)-Allantoin. 5-Hydroxy-2-oxo-4-ureido-2,5-dihydro-1H-imidazole-5-carboxylate <=> (S)-Allantoin + CO2 (R06604, EC 4.1.1.97). Catalysed by 5-hydroxyisourate hydrolase / 2-oxo-4-hydroxy-4-carboxy-5-ureidoimidazoline decarboxylase: 122292772.
(5) (S)-Allantoin <=> Allantoate. (S)-Allantoin + H2O <=> Allantoate (R02425, EC 3.5.2.5). Catalysed by allantoinase: 122276479.
(6) Allantoate <=> Urea. Reaction R02422. No gene is listed for this step.
